Pathway: Exopolysaccharide biosynthesis - Pseudomonas monteilii SB3101
KEGG pathway pmot00543
Organism: Pseudomonas monteilii SB3101 (Prokaryotes > Bacteria > other Gammaproteobacteria > Pseudomonas)
The steps and any description are KEGG's general ones. This genome's genes are matched to them by orthology.
Class: Metabolism > Glycan biosynthesis and metabolism

[Genes]
  X970_21325: glycosyl transferase [K19290; EC 2.4.1.33]
  X970_21330: hemolysin [K19291; EC 2.4.1.33]
  X970_21360: poly(beta-D-mannuronate) O-acetylase [K19294]
  X970_21365: alginate O-acetyltransferase [K19295]
  X970_21370: alginate O-acetyltransferase [K19296]
  X970_21350: alginate O-acetyltransferase [K19293]
  X970_06480: glycosyl transferase [K21001]
  X970_02750: serine O-acetyltransferase [K00640; EC 2.3.1.30]
  X970_12955: serine O-acetyltransferase [K00640; EC 2.3.1.30]
  X970_26940: serine O-acetyltransferase [K00640; EC 2.3.1.30]
  X970_07750: acyltransferase [K16568]
